One subsystem of filtered-Reactions.tbl (DriesClose/Validation-PaRMMoSaHN), a genome-scale metabolic model of an organism or community that the file does not name: 41 reactions and 7 genes.

reaction | equation | compartment | EC | gene rule | PMID
2,5-dioxopentanoate:NADP+ 5-oxidoreductase | H2O + NADP + 2,5-Dioxopentanoate <-> 2 H+ + 2-Oxoglutarate + NADPH | cytosol | 1.2.1.3, 1.1.1.70 | HFBJIN_10130 | -
Ethanol:NAD+ oxidoreductase | NAD + Ethanol <-> H+ + NADH + Acetaldehyde | cytosol | 1.1.1.1 | HFBJIN_01535 or HFBJIN_08875 or HFBJIN_11365 | -
Acetaldehyde:NAD+ oxidoreductase | H2O + NAD + Acetaldehyde -> 2 H+ + NADH + Acetate | cytosol | 1.2.1.3, 1.1.1.70 | HFBJIN_10130 | -
aldehyde dehydrogenase, putative / antiquitin, putative | H2O + NADP + Acetaldehyde -> 2 H+ + NADPH + Acetate | cytosol | 1.2.1.3, 1.1.1.70 | HFBJIN_10130 | -
3-aminopropanal:NAD+ oxidoreductase | 2 H+ + NADH + beta-Alanine <-> H2O + NAD + 3-Aminopropanal | cytosol | 1.2.1.3, 1.1.1.70 | HFBJIN_10130 | -
Glycerol:NAD+ oxidoreductase | NAD + Glycerol <-> H+ + NADH + D-Glyceraldehyde | cytosol | 1.1.1.1 | HFBJIN_01535 or HFBJIN_08875 or HFBJIN_09995 or HFBJIN_11365 or HFBJIN_12605 or HFBJIN_20295 | -
D-Glyceraldehyde:NAD+ oxidoreductase | H2O + NAD + D-Glyceraldehyde -> 2 H+ + NADH + Glycerate | cytosol | 1.2.1.3, 1.1.1.70 | HFBJIN_10130 | -
4-Aminobutyraldehyde:NAD+ oxidoreductase | H2O + NADP + 4-Aminobutanal -> 2 H+ + NADPH + GABA | cytosol | 1.2.1.3, 1.1.1.70 | HFBJIN_10130 | -
Retinol:NAD+ oxidoreductase | NAD + Retinol <-> H+ + NADH + Retinal | cytosol | 1.1.1.1 | HFBJIN_01535 or HFBJIN_08875 or HFBJIN_11365 | -
Propane-1,3-diol:NAD+ 1-oxidoreductase | H+ + NADH + Propanal <-> NAD + Optal | cytosol | 1.1.1.1 | HFBJIN_01535 or HFBJIN_08875 or HFBJIN_10130 or HFBJIN_11365 | -
4-aminobutanal:NAD+ 1-oxidoreductase | H2O + NAD + 4-Aminobutanal -> 2 H+ + NADH + GABA | cytosol | 1.2.1.3, 1.1.1.70 | HFBJIN_10130 | -
Phenylethylalcohol:NAD+ oxidoreductase | NAD + 2-phenylethanol <-> H+ + NADH + alpha-Tolualdehyde | cytosol | 1.1.1.1 | HFBJIN_01535 or HFBJIN_08875 or HFBJIN_11365 | -
Indole-3-acetaldehyde:NAD+ oxidoreductase | H2O + NAD + Indoleacetaldehyde <-> 2 H+ + NADH + Indoleacetate | cytosol | 1.2.1.3, 1.1.1.70 | HFBJIN_10130 | -
2-Propyn-1-al:NAD+ oxidoreductase | H2O + NAD + 2-Propyn-1-al <-> 2 H+ + NADH + Propynoate | cytosol | 1.2.1.3, 1.1.1.70 | HFBJIN_10130 | -
D-Glucuronolactone:NAD+ oxidoreductase | 2 H2O + NAD + Glucurone -> 3 H+ + NADH + D-Glucarate | cytosol | 1.2.1.3, 1.1.1.70 | HFBJIN_10130 | -
4-Trimethylammoniobutanal:NAD+ 1-oxidoreductase | H2O + NAD + 4-Trimethylammoniobutanal <-> 2 H+ + NADH + gamma-butyrobetaine | cytosol | 1.2.1.3, 1.1.1.70 | HFBJIN_10130 | -
3,4-Dihydroxyphenylacetaldehyde:NAD+ oxidoreductase | H2O + NAD + Protocatechuatealdehyde <-> 2 H+ + NADH + Homoprotocatechuate | cytosol | 1.2.1.3, 1.1.1.70 | HFBJIN_10130 | -
(S)-Methylmalonate semialdehyde:NAD+ oxidoreductase | H2O + NAD + 3-Oxo-2-methylpropanoate <-> 2 H+ + NADH + Methylmalonate | cytosol | 1.2.1.3, 1.1.1.70 | HFBJIN_10130 | -
Imidazole acetaldehyde:NAD+ oxidoreductase | H2O + NAD + Imidazole acetaldehyde <-> 2 H+ + NADH + 4-Imidazoleacetate | cytosol | 1.2.1.3, 1.1.1.70 | HFBJIN_10130 | -
4-Hydroxyphenylethanol:NAD+ oxidoreductase | NAD + Tyrosol <-> H+ + NADH + 4-Hydroxyphenylacetaldehyde | cytosol | 1.1.1.1 | HFBJIN_01535 or HFBJIN_08875 or HFBJIN_11365 | -
rxn03282 | NAD + 5beta-Cholestane-3alpha,7alpha,26-triol <-> H+ + NADH + 3alpha,7alpha-Dihydroxy-5beta-cholestan-26-al | cytosol | 1.1.1.1 | HFBJIN_01535 or HFBJIN_08875 or HFBJIN_11365 | -
3alpha,7alpha-Dihydroxy-5beta-cholestan-26-al:NAD+ oxidoreductase | H2O + NAD + 3alpha,7alpha-Dihydroxy-5beta-cholestan-26-al <-> 2 H+ + NADH + 3alpha,7alpha-Dihydroxy-5beta-cholestanate | cytosol | 1.2.1.3, 1.1.1.70 | HFBJIN_10130 | -
3,4-Dihydroxyphenylethyleneglycol:NAD+ oxidoreductase | NAD + 3,4-Dihydroxyphenylethyleneglycol <-> H+ + NADH + 3,4-Dihydroxymandelaldehyde | cytosol | 1.1.1.1 | HFBJIN_01535 or HFBJIN_08875 or HFBJIN_11365 | -
3,4-Dihydroxymandelaldehyde:NAD+ oxidoreductase | H2O + NAD + 3,4-Dihydroxymandelaldehyde <-> 2 H+ + NADH + Dihydroxymandelic acid | cytosol | 1.2.1.3, 1.1.1.70 | HFBJIN_10130 | -
3-Methoxy-4-hydroxyphenylglycolaldehyde:NAD+ oxidoreductase | H2O + NAD + 3-Methoxy-4-hydroxyphenylglycolaldehyde <-> 2 H+ + NADH + Vanillylmandelic acid | cytosol | 1.2.1.3, 1.1.1.70 | HFBJIN_10130 | -
5-Hydroxyindoleacetaldehyde:NAD+ oxidoreductase | H2O + NAD + 5-Hydroxyindoleacetaldehyde <-> 2 H+ + NADH + 5-Hydroxyindoleacetate | cytosol | 1.2.1.3, 1.1.1.70 | HFBJIN_10130 | -
N4-Acetylaminobutanal:NAD+ oxidoreductase | H2O + NAD + N4-Acetylaminobutanal <-> 2 H+ + NADH + 4-Acetamidobutanoate | cytosol | 1.2.1.3, 1.1.1.70 | HFBJIN_10130 | -
Chloroacetaldehyde:NAD+ oxidoreductase | H2O + NAD + 2-Chloroethanal <-> 2 H+ + NADH + Chloroacetic acid | cytosol | 1.2.1.3, 1.1.1.70 | HFBJIN_10130 | -
3-Methylbutanol:NAD(P) oxidoreductase | NAD + Isoamyl alcohol <-> H+ + NADH + 3-Methylbutanal | cytosol | 1.1.1.1 | HFBJIN_01535 or HFBJIN_08875 or HFBJIN_11365 | -
Aldehyde:NAD+ oxidoreductase | H2O + NAD + Perillaldehyde <-> 2 H+ + NADH + Perillic acid | cytosol | 1.2.1.3, 1.1.1.70 | HFBJIN_10130 | -
1-hydroxymethylnaphthalene:NAD+ oxidoreductase | NAD + 1-Naphthalenemethanol <-> H+ + NADH + 1-Naphthaldehyde | cytosol | 1.1.1.1 | HFBJIN_01535 or HFBJIN_08875 or HFBJIN_11365 | -
(2-naphthyl)methanol:NAD+ oxidoreductase | NAD + (2-Naphthyl)methanol <-> H+ + NADH + 2-Naphthaldehyde | cytosol | 1.1.1.1 | HFBJIN_01535 or HFBJIN_08875 or HFBJIN_11365 | -
Trichloroethanol:NAD+ oxidoreductase | H+ + NADH + Chloral hydrate -> H2O + NAD + Trichloroethanol | cytosol | 1.1.1.1 | HFBJIN_01535 or HFBJIN_08875 or HFBJIN_11365 | -
1-octanal dehydrogenase (NAD+) | H2O + NAD + octanal <-> 2 H+ + NADH + octanoate | cytosol | 1.2.1.3, 1.1.1.70 | HFBJIN_10130 | -
alcophosphamide:NAD+ oxidoreductase | H+ + NADH + Aldophosphamide <-> NAD + Alcophosphamide | cytosol | 1.1.1.1 | HFBJIN_01535 or HFBJIN_08875 or HFBJIN_11365 | -
2-phenyl-1,3-propanediol monocarbamate:NAD+ oxidoreductase | NAD + 2-Phenyl-1,3-propanediol monocarbamate <-> H+ + NADH + 3-Carbamoyl-2-phenylpropionaldehyde | cytosol | 1.1.1.1 | HFBJIN_01535 or HFBJIN_08875 or HFBJIN_11365 | -
4-hydroxy-5-phenyltetrahydro-1,3-oxazin-2-one:NAD+ oxidoreductase | NAD + 4-Hydroxy-5-phenyltetrahydro-1,3-oxazin-2-one <-> H+ + NADH + 5-Phenyl-1,3-oxazinane-2,4-dione | cytosol | 1.1.1.1 | HFBJIN_01535 or HFBJIN_08875 or HFBJIN_11365 | -
trans-3-Chloro-2-propene-1-ol:NAD+ oxidoreductase | NAD + trans-3-Chloro-2-propene-1-ol <-> H+ + NADH + 3-Chloroallyl aldehyde | cytosol | 1.1.1.1 | HFBJIN_01535 or HFBJIN_08875 or HFBJIN_11365 | -
cis-3-Chloro-2-propene-1-ol:NAD+ oxidoreductase | NAD + cis-3-Chloro-2-propene-1-ol <-> H+ + NADH + cis-3-Chloroallyl aldehyde | cytosol | 1.1.1.1 | HFBJIN_01535 or HFBJIN_08875 or HFBJIN_11365 | -
3-Butyn-1-al:NAD+ oxidoreductase | H2O + NAD + 3-Butyn-1-al <-> 2 H+ + NADH + 3-Butynoate | cytosol | 1.2.1.3, 1.1.1.70 | HFBJIN_10130 | -
ALDEHYDE DEHYDROGENASE | H2O + NAD + 2-Oxopropanal -> 2 H+ + Pyruvate + NADH | cytosol | 1.2.1.3, 1.1.1.70 | HFBJIN_10130 | -

Genes: HFBJIN_10130, HFBJIN_01535, HFBJIN_08875, HFBJIN_11365, HFBJIN_09995, HFBJIN_12605, HFBJIN_20295

Subsystem: serotonin degradation